Biosynthesis of secondary metabolites - Pseudomonas brassicacearum subsp. brassicacearum NFM421 (part 1 of 3)
KEGG pathway pba01110
Organism: Pseudomonas brassicacearum subsp. brassicacearum NFM421 (Prokaryotes > Bacteria > other Gammaproteobacteria > Pseudomonas)
Projected from a reference pathway through KEGG orthologs, so not all of it need apply to this organism.
Class: Pathway map

Valine/isoleucine biosynthesis, pyruvate => valine / 2-oxobutanoate => isoleucine (module M00019, complete in this genome):
1) Pyruvate <=> (S)-2-Acetolactate. (S)-2-Acetolactate + CO2 <=> 2 Pyruvate (R00226, EC 2.2.1.6). Catalysed by acetolactate synthase I/II/III large subunit: PSEBR_a2343, PSEBR_a4502, PSEBR_a4794; acetolactate synthase I/III small subunit: PSEBR_a4793.
2) (S)-2-Acetolactate <=> 3-Hydroxy-3-methyl-2-oxobutanoic acid (R05071, EC 1.1.1.86). Catalysed by ketol-acid reductoisomerase: PSEBR_a4792.
3) 3-Hydroxy-3-methyl-2-oxobutanoic acid <=> (R)-2,3-Dihydroxy-3-methylbutanoate. (R)-2,3-Dihydroxy-3-methylbutanoate + NADP+ <=> 3-Hydroxy-3-methyl-2-oxobutanoic acid + NADPH + H+ (R04440, EC 1.1.1.86). Catalysed by ketol-acid reductoisomerase: PSEBR_a4792.
* Alternative to steps 2-3: (S)-2-Acetolactate => (R)-2,3-Dihydroxy-3-methylbutanoate. (R)-2,3-Dihydroxy-3-methylbutanoate + NADP+ <=> (S)-2-Acetolactate + NADPH + H+ (R04439, EC 1.1.1.86). Catalysed by ketol-acid reductoisomerase: PSEBR_a4792.
4) (R)-2,3-Dihydroxy-3-methylbutanoate <=> 3-Methyl-2-oxobutanoic acid. (R)-2,3-Dihydroxy-3-methylbutanoate <=> 3-Methyl-2-oxobutanoic acid + H2O (R04441, EC 4.2.1.9). Catalysed by dihydroxy-acid dehydratase: PSEBR_a5355.
5) 3-Methyl-2-oxobutanoic acid <=> L-Valine. L-Valine + 2-Oxoglutarate <=> 3-Methyl-2-oxobutanoic acid + L-Glutamate (R01214, EC 2.6.1.42). Catalysed by branched-chain amino acid aminotransferase: PSEBR_a3382.
6) New starting compound: 2-Oxobutanoate <=> (S)-2-Aceto-2-hydroxybutanoate. Pyruvate + 2-Oxobutanoate <=> (S)-2-Aceto-2-hydroxybutanoate + CO2 (R08648, EC 2.2.1.6). Catalysed by acetolactate synthase I/II/III large subunit: PSEBR_a2343, PSEBR_a4502, PSEBR_a4794; acetolactate synthase I/III small subunit: PSEBR_a4793.
7) (S)-2-Aceto-2-hydroxybutanoate <=> (R)-3-Hydroxy-3-methyl-2-oxopentanoate (R05069, EC 1.1.1.86). Catalysed by ketol-acid reductoisomerase: PSEBR_a4792.
8) (R)-3-Hydroxy-3-methyl-2-oxopentanoate <=> (R)-2,3-Dihydroxy-3-methylpentanoate. (R)-2,3-Dihydroxy-3-methylpentanoate + NADP+ <=> (R)-3-Hydroxy-3-methyl-2-oxopentanoate + NADPH + H+ (R05068, EC 1.1.1.86). Catalysed by ketol-acid reductoisomerase: PSEBR_a4792.
9) (R)-2,3-Dihydroxy-3-methylpentanoate <=> (S)-3-Methyl-2-oxopentanoic acid. (R)-2,3-Dihydroxy-3-methylpentanoate <=> (S)-3-Methyl-2-oxopentanoic acid + H2O (R05070, EC 4.2.1.9). Catalysed by dihydroxy-acid dehydratase: PSEBR_a5355.
10) (S)-3-Methyl-2-oxopentanoic acid <=> L-Isoleucine. L-Isoleucine + 2-Oxoglutarate <=> (S)-3-Methyl-2-oxopentanoic acid + L-Glutamate (R02199, EC 2.6.1.42). Catalysed by branched-chain amino acid aminotransferase: PSEBR_a3382.

Heme biosynthesis, plants and bacteria, glutamate => heme (module M00121, complete in this genome):
1) L-Glutamate <=> L-Glutamyl-tRNA(Glu). tRNA(Glu) + L-Glutamate + ATP <=> L-Glutamyl-tRNA(Glu) + Diphosphate + AMP (R05578, EC 6.1.1.17). Catalysed by glutamyl-tRNA synthetase: PSEBR_a3876.
2) L-Glutamyl-tRNA(Glu) <=> (S)-4-Amino-5-oxopentanoate. L-Glutamyl-tRNA(Glu) + NADPH + H+ <=> (S)-4-Amino-5-oxopentanoate + tRNA(Glu) + NADP+ (R04109, EC 1.2.1.70). Catalysed by glutamyl-tRNA reductase: PSEBR_a4759.
3) (S)-4-Amino-5-oxopentanoate <=> 5-Aminolevulinate. 5-Aminolevulinate <=> (S)-4-Amino-5-oxopentanoate (R02272, EC 5.4.3.8). Catalysed by glutamate-1-semialdehyde 2,1-aminomutase: PSEBR_a4941.
4) 5-Aminolevulinate <=> Porphobilinogen. 2 5-Aminolevulinate <=> Porphobilinogen + 2 H2O (R00036, EC 4.2.1.24). Catalysed by porphobilinogen synthase: PSEBR_a1877, PSEBR_a5457.
5) Porphobilinogen <=> Hydroxymethylbilane. 4 Porphobilinogen + H2O <=> Hydroxymethylbilane + 4 Ammonia (R00084, EC 2.5.1.61). Catalysed by hydroxymethylbilane synthase: PSEBR_a5476.
6) Hydroxymethylbilane <=> Uroporphyrinogen III. Hydroxymethylbilane <=> Uroporphyrinogen III + H2O (R03165, EC 4.2.1.75). Catalysed by uroporphyrinogen III methyltransferase / synthase: PSEBR_a5475.
7) Uroporphyrinogen III <=> Coproporphyrinogen III. Uroporphyrinogen III <=> Coproporphyrinogen III + 4 CO2 (R03197, EC 4.1.1.37). Catalysed by uroporphyrinogen decarboxylase: PSEBR_a433.
8) Coproporphyrinogen III <=> Protoporphyrinogen IX. Coproporphyrinogen III + Oxygen <=> Protoporphyrinogen IX + 2 CO2 + 2 H2O (R03220, EC 1.3.3.3). Catalysed by coproporphyrinogen III oxidase: PSEBR_a69. Alternatively: Coproporphyrinogen III + 2 S-Adenosyl-L-methionine <=> Protoporphyrinogen IX + 2 CO2 + 2 L-Methionine + 2 5'-Deoxyadenosine (R06895, EC 1.3.98.3). Catalysed by oxygen-independent coproporphyrinogen III oxidase: PSEBR_a1718, PSEBR_a2639, PSEBR_a2640.
9) Protoporphyrinogen IX => Protoporphyrin. Protoporphyrinogen IX + 3 Acceptor <=> Protoporphyrin + 3 Reduced acceptor (R12605, EC 1.3.99.-). Catalysed by protoporphyrinogen IX oxidase: Conserved hypothetical protein (PSEBR_a5108).
10) Protoporphyrin <=> Heme. Protoporphyrin + Fe2+ <=> Heme + 2 H+ (R00310, EC 4.98.1.1). Catalysed by protoporphyrin/coproporphyrin ferrochelatase: PSEBR_a4746.

Riboflavin biosynthesis, plants and bacteria, GTP => riboflavin/FMN/FAD (module M00125, complete in this genome):
1) GTP <=> 2,5-Diamino-6-(5-phospho-D-ribosylamino)pyrimidin-4(3H)-one. GTP + 4 H2O <=> Formate + 2,5-Diamino-6-(5-phospho-D-ribosylamino)pyrimidin-4(3H)-one + 2 Orthophosphate (R00425, EC 3.5.4.25). Catalysed by GTP cyclohydrolase II: PSEBR_a5033; 3,4-dihydroxy 2-butanone 4-phosphate synthase / GTP cyclohydrolase II: PSEBR_a2773, bifunctional 3 (PSEBR_a5038).
2) 2,5-Diamino-6-(5-phospho-D-ribosylamino)pyrimidin-4(3H)-one <=> 5-Amino-6-(5'-phosphoribosylamino)uracil. 2,5-Diamino-6-(5-phospho-D-ribosylamino)pyrimidin-4(3H)-one + H2O <=> 5-Amino-6-(5'-phosphoribosylamino)uracil + Ammonia (R03459, EC 3.5.4.26). Catalysed by diaminohydroxyphosphoribosylaminopyrimidine deaminase / 5-amino-6-(5-phosphoribosylamino)uracil reductase: PSEBR_a5040.
3) 5-Amino-6-(5'-phosphoribosylamino)uracil <=> 5-Amino-6-(5'-phospho-D-ribitylamino)uracil. 5-Amino-6-(5'-phospho-D-ribitylamino)uracil + NADP+ <=> 5-Amino-6-(5'-phosphoribosylamino)uracil + NADPH + H+ (R03458, EC 1.1.1.193). Catalysed by diaminohydroxyphosphoribosylaminopyrimidine deaminase / 5-amino-6-(5-phosphoribosylamino)uracil reductase: PSEBR_a5040.
4) 5-Amino-6-(5'-phospho-D-ribitylamino)uracil <=> 5-Amino-6-(1-D-ribitylamino)uracil. 5-Amino-6-(5'-phospho-D-ribitylamino)uracil + H2O <=> 5-Amino-6-(1-D-ribitylamino)uracil + Orthophosphate (R07280, EC 3.1.3.104). Catalysed by FMN hydrolase / 5-amino-6-(5-phospho-D-ribitylamino)uracil phosphatase: PSEBR_a5488.
5) New starting compound: D-Ribulose 5-phosphate <=> L-3,4-Dihydroxybutan-2-one 4-phosphate. D-Ribulose 5-phosphate <=> L-3,4-Dihydroxybutan-2-one 4-phosphate + Formate (R07281, EC 4.1.99.12). Catalysed by 3,4-dihydroxy 2-butanone 4-phosphate synthase / GTP cyclohydrolase II: PSEBR_a2773, bifunctional 3.
6) 5-Amino-6-(1-D-ribitylamino)uracil + L-3,4-Dihydroxybutan-2-one 4-phosphate <=> 6,7-Dimethyl-8-(D-ribityl)lumazine. 5-Amino-6-(1-D-ribitylamino)uracil + L-3,4-Dihydroxybutan-2-one 4-phosphate <=> 6,7-Dimethyl-8-(D-ribityl)lumazine + 2 H2O + Orthophosphate (R04457, EC 2.5.1.78). Catalysed by 6,7-dimethyl-8-ribityllumazine synthase: PSEBR_a4312, PSEBR_c2g100.
7) 6,7-Dimethyl-8-(D-ribityl)lumazine <=> Riboflavin. 2 6,7-Dimethyl-8-(D-ribityl)lumazine <=> Riboflavin + 5-Amino-6-(1-D-ribitylamino)uracil (R00066, EC 2.5.1.9). Catalysed by riboflavin synthase: PSEBR_a5039.
8) Riboflavin <=> FMN. ATP + Riboflavin <=> ADP + FMN (R00549, EC 2.7.1.26). Catalysed by riboflavin kinase / FMN adenylyltransferase: PSEBR_a4858.
9) FMN <=> FAD. ATP + FMN <=> Diphosphate + FAD (R00161, EC 2.7.7.2). Catalysed by riboflavin kinase / FMN adenylyltransferase: PSEBR_a4858.

Histidine biosynthesis, PRPP => histidine (module M00026, complete in this genome):
1) 5-Phospho-alpha-D-ribose 1-diphosphate <=> 1-(5-Phospho-D-ribosyl)-ATP. 1-(5-Phospho-D-ribosyl)-ATP + Diphosphate <=> ATP + 5-Phospho-alpha-D-ribose 1-diphosphate (R01071, EC 2.4.2.17). Catalysed by ATP phosphoribosyltransferase: PSEBR_a859; ATP phosphoribosyltransferase regulatory subunit: PSEBR_a545.
2) 1-(5-Phospho-D-ribosyl)-ATP <=> Phosphoribosyl-AMP. 1-(5-Phospho-D-ribosyl)-ATP + H2O <=> Phosphoribosyl-AMP + Diphosphate (R04035, EC 3.6.1.31). Catalysed by phosphoribosyl-ATP pyrophosphohydrolase: PSEBR_a399.
3) Phosphoribosyl-AMP <=> 5-(5-Phospho-D-ribosylaminoformimino)-1-(5-phosphoribosyl)-imidazole-4-carboxamide. Phosphoribosyl-AMP + H2O <=> 5-(5-Phospho-D-ribosylaminoformimino)-1-(5-phosphoribosyl)-imidazole-4-carboxamide (R04037, EC 3.5.4.19). Catalysed by phosphoribosyl-AMP cyclohydrolase: PSEBR_a400.
4) 5-(5-Phospho-D-ribosylaminoformimino)-1-(5-phosphoribosyl)-imidazole-4-carboxamide <=> N-(5'-Phospho-D-1'-ribulosylformimino)-5-amino-1-(5''-phospho-D-ribosyl)-4-imidazolecarboxamide (R04640, EC 5.3.1.16). Catalysed by phosphoribosylformimino-5-aminoimidazole carboxamide ribotide isomerase: PSEBR_a345.
5) N-(5'-Phospho-D-1'-ribulosylformimino)-5-amino-1-(5''-phospho-D-ribosyl)-4-imidazolecarboxamide <=> D-erythro-1-(Imidazol-4-yl)glycerol 3-phosphate. N-(5'-Phospho-D-1'-ribulosylformimino)-5-amino-1-(5''-phospho-D-ribosyl)-4-imidazolecarboxamide + L-Glutamine <=> D-erythro-1-(Imidazol-4-yl)glycerol 3-phosphate + 1-(5'-Phosphoribosyl)-5-amino-4-imidazolecarboxamide + L-Glutamate (R04558, EC 4.3.2.10). Catalysed by imidazole glycerol-phosphate synthase subunit HisF: PSEBR_a1564, PSEBR_a346; imidazole glycerol-phosphate synthase subunit HisH: PSEBR_a1563, PSEBR_c2g12.
6) D-erythro-1-(Imidazol-4-yl)glycerol 3-phosphate <=> 3-(Imidazol-4-yl)-2-oxopropyl phosphate. D-erythro-1-(Imidazol-4-yl)glycerol 3-phosphate <=> 3-(Imidazol-4-yl)-2-oxopropyl phosphate + H2O (R03457, EC 4.2.1.19). Catalysed by imidazoleglycerol-phosphate dehydratase: PSEBR_c2g11.
7) 3-(Imidazol-4-yl)-2-oxopropyl phosphate <=> L-Histidinol phosphate. L-Histidinol phosphate + 2-Oxoglutarate <=> 3-(Imidazol-4-yl)-2-oxopropyl phosphate + L-Glutamate (R03243, EC 2.6.1.9). Catalysed by histidinol-phosphate aminotransferase: PSEBR_a1551, PSEBR_a861.
8) L-Histidinol phosphate <=> L-Histidinol. Reaction R03013. No gene is listed for this step.
9) L-Histidinol <=> L-Histidinal. L-Histidinol + NAD+ <=> L-Histidinal + NADH + H+ (R03012, EC 1.1.1.23). Catalysed by histidinol dehydrogenase: PSEBR_a860.
10) L-Histidinal <=> L-Histidine. L-Histidinal + H2O + NAD+ <=> L-Histidine + NADH + H+ (R01163, EC 1.1.1.23). Catalysed by histidinol dehydrogenase: PSEBR_a860.

Ubiquinone biosynthesis, prokaryotes, chorismate (+ polyprenyl-PP) => ubiquinol (module M00117, complete in this genome):
1) Chorismate <=> 4-Hydroxybenzoate. 4-Hydroxybenzoate + Pyruvate <=> Chorismate (R01302, EC 4.1.3.40). Catalysed by chorismate lyase: PSEBR_a131.
2) 4-Hydroxybenzoate + all-trans-Polyprenyl diphosphate <=> 4-Hydroxy-3-polyprenylbenzoate. all-trans-Polyprenyl diphosphate + 4-Hydroxybenzoate <=> 4-Hydroxy-3-polyprenylbenzoate + Diphosphate (R05000, EC 2.5.1.39). Catalysed by 4-hydroxybenzoate polyprenyltransferase: PSEBR_a130.
3) 4-Hydroxy-3-polyprenylbenzoate <=> 2-Polyprenylphenol. 2-Polyprenylphenol + CO2 <=> 4-Hydroxy-3-polyprenylbenzoate (R04985, EC 4.1.1.98). Catalysed by 4-hydroxy-3-polyprenylbenzoate decarboxylase: PSEBR_a5446; flavin prenyltransferase: PSEBR_a4978.
4) 2-Polyprenylphenol <=> 2-Polyprenyl-6-hydroxyphenol. 2-Polyprenylphenol + NADPH + H+ + Oxygen <=> 2-Polyprenyl-6-hydroxyphenol + NADP+ + H2O (R08768, EC 1.14.13.240). Catalysed by 2-polyprenylphenol 6-hydroxylase: PSEBR_a5430.
5) 2-Polyprenyl-6-hydroxyphenol <=> 2-Polyprenyl-6-methoxyphenol. 2-Polyprenyl-6-hydroxyphenol + S-Adenosyl-L-methionine <=> 2-Polyprenyl-6-methoxyphenol + S-Adenosyl-L-homocysteine (R08769, EC 2.1.1.222). Catalysed by 2-polyprenyl-6-hydroxyphenyl methylase / 3-demethylubiquinone-9 3-methyltransferase: PSEBR_a1545.
6) 2-Polyprenyl-6-methoxyphenol <=> 2-Methoxy-6-all-trans-polyprenyl-1,4-benzoquinol. 2-Polyprenyl-6-methoxyphenol + Oxygen <=> 2-Methoxy-6-all-trans-polyprenyl-1,4-benzoquinol + H2O (R12658, EC 1.14.13.-). Catalysed by 2-octaprenyl-6-methoxyphenol hydroxylase: PSEBR_a5431.
7) 2-Methoxy-6-all-trans-polyprenyl-1,4-benzoquinol <=> 5-Methoxy-2-methyl-3-(all-trans-polyprenyl)benzene-1,4-diol. S-Adenosyl-L-methionine + 2-Methoxy-6-all-trans-polyprenyl-1,4-benzoquinol <=> S-Adenosyl-L-homocysteine + 5-Methoxy-2-methyl-3-(all-trans-polyprenyl)benzene-1,4-diol (R09737, EC 2.1.1.201). Catalysed by demethylmenaquinone methyltransferase / 2-methoxy-6-polyprenyl-1,4-benzoquinol methylase: PSEBR_a403.
8) 5-Methoxy-2-methyl-3-(all-trans-polyprenyl)benzene-1,4-diol <=> 3-Demethylubiquinol. 5-Methoxy-2-methyl-3-(all-trans-polyprenyl)benzene-1,4-diol + Reduced acceptor + Oxygen <=> 3-Demethylubiquinol + Acceptor + H2O (R12067, EC 1.14.99.60). Catalysed by 3-demethoxyubiquinol 3-hydroxylase: PSEBR_a5113.
9) 3-Demethylubiquinol <=> Ubiquinol. S-Adenosyl-L-methionine + 3-Demethylubiquinol <=> S-Adenosyl-L-homocysteine + Ubiquinol (R12657, EC 2.1.1.64). Catalysed by 2-polyprenyl-6-hydroxyphenyl methylase / 3-demethylubiquinone-9 3-methyltransferase: PSEBR_a1545.

Siroheme biosynthesis, glutamyl-tRNA => siroheme (module M00846, complete in this genome):
1) L-Glutamyl-tRNA(Glu) <=> (S)-4-Amino-5-oxopentanoate. Reaction R04109 (PSEBR_a4759), as in step 2 of module M00121.
2) (S)-4-Amino-5-oxopentanoate <=> 5-Aminolevulinate. Reaction R02272 (PSEBR_a4941), as in step 3 of module M00121.
3) 5-Aminolevulinate <=> Porphobilinogen. Reaction R00036 (PSEBR_a1877, PSEBR_a5457), as in step 4 of module M00121.
4) Porphobilinogen <=> Hydroxymethylbilane. Reaction R00084 (PSEBR_a5476), as in step 5 of module M00121.
5) Hydroxymethylbilane <=> Uroporphyrinogen III. Reaction R03165 (PSEBR_a5475), as in step 6 of module M00121.
6) Uroporphyrinogen III <=> Precorrin 2. 2 S-Adenosyl-L-methionine + Uroporphyrinogen III <=> 2 S-Adenosyl-L-homocysteine + Precorrin 2 (R03194, EC 2.1.1.107). Catalysed by uroporphyrin-III C-methyltransferase / precorrin-2 dehydrogenase / sirohydrochlorin ferrochelatase: PSEBR_a3558; uroporphyrin-III C-methyltransferase: PSEBR_a1685, PSEBR_a3180; uroporphyrinogen III methyltransferase / synthase: PSEBR_a5475.
7) Precorrin 2 <=> Sirohydrochlorin. Precorrin 2 + NAD+ <=> Sirohydrochlorin + NADH + H+ (R03947, EC 1.3.1.76). Catalysed by uroporphyrin-III C-methyltransferase / precorrin-2 dehydrogenase / sirohydrochlorin ferrochelatase: PSEBR_a3558.
8) Sirohydrochlorin <=> Siroheme. Siroheme + 2 H+ <=> Fe2+ + Sirohydrochlorin (R02864, EC 4.99.1.4). Catalysed by uroporphyrin-III C-methyltransferase / precorrin-2 dehydrogenase / sirohydrochlorin ferrochelatase: PSEBR_a3558.

Ubiquinone biosynthesis, O2-independent, prokaryotes, chorismate (+ polyprenyl-PP) => ubiquinol (module M00989, complete in this genome):
1) Chorismate <=> 4-Hydroxybenzoate. Reaction R01302 (PSEBR_a131), as in step 1 of module M00117.
2) 4-Hydroxybenzoate + all-trans-Polyprenyl diphosphate <=> 4-Hydroxy-3-polyprenylbenzoate. Reaction R05000 (PSEBR_a130), as in step 2 of module M00117.
3) 4-Hydroxy-3-polyprenylbenzoate <=> 2-Polyprenylphenol. Reaction R04985 (PSEBR_a5446, PSEBR_a4978), as in step 3 of module M00117.
4) 2-Polyprenylphenol <=> 2-Polyprenyl-6-hydroxyphenol. 2-Polyprenylphenol + Prephenate + Acceptor <=> 2-Polyprenyl-6-hydroxyphenol + Phenylpyruvate + CO2 + Reduced acceptor (R13439, EC 1.97.1.15). Catalysed by 2-(all-trans-polyprenyl)phenol 6-hydroxylase (prephenate) UbiU: PSEBR_a3157; 2-(all-trans-polyprenyl)phenol 6-hydroxylase (prephenate) UbiV: PSEBR_a3156.
5) 2-Polyprenyl-6-hydroxyphenol <=> 2-Polyprenyl-6-methoxyphenol. Reaction R08769 (PSEBR_a1545), as in step 5 of module M00117.
6) 2-Polyprenyl-6-methoxyphenol <=> 2-Methoxy-6-all-trans-polyprenyl-1,4-benzoquinol. 2-Polyprenyl-6-methoxyphenol + Prephenate + Acceptor <=> 2-Methoxy-6-all-trans-polyprenyl-1,4-benzoquinol + Phenylpyruvate + CO2 + Reduced acceptor (R13440, EC 1.97.1.15). Catalysed by 2-(all-trans-polyprenyl)phenol 6-hydroxylase (prephenate) UbiU: PSEBR_a3157; 2-(all-trans-polyprenyl)phenol 6-hydroxylase (prephenate) UbiV: PSEBR_a3156.
7) 2-Methoxy-6-all-trans-polyprenyl-1,4-benzoquinol <=> 5-Methoxy-2-methyl-3-(all-trans-polyprenyl)benzene-1,4-diol. Reaction R09737 (PSEBR_a403), as in step 7 of module M00117.
8) 5-Methoxy-2-methyl-3-(all-trans-polyprenyl)benzene-1,4-diol <=> 3-Demethylubiquinol. 5-Methoxy-2-methyl-3-(all-trans-polyprenyl)benzene-1,4-diol + Prephenate + Acceptor <=> 3-Demethylubiquinol + Phenylpyruvate + CO2 + Reduced acceptor (R13441, EC 1.97.1.15). Catalysed by 2-(all-trans-polyprenyl)phenol 6-hydroxylase (prephenate) UbiU: PSEBR_a3157; 2-(all-trans-polyprenyl)phenol 6-hydroxylase (prephenate) UbiV: PSEBR_a3156.
9) 3-Demethylubiquinol <=> Ubiquinol. Reaction R12657 (PSEBR_a1545), as in step 9 of module M00117.

Shikimate pathway, phosphoenolpyruvate + erythrose-4P => chorismate (module M00022, complete in this genome):
1) Phosphoenolpyruvate + D-Erythrose 4-phosphate <=> 2-Dehydro-3-deoxy-D-arabino-heptonate 7-phosphate. Phosphoenolpyruvate + D-Erythrose 4-phosphate + H2O <=> 2-Dehydro-3-deoxy-D-arabino-heptonate 7-phosphate + Orthophosphate (R01826, EC 2.5.1.54). Catalysed by 3-deoxy-7-phosphoheptulonate synthase: PSEBR_a1607, PSEBR_a1623, PSEBR_a1981.
2) 2-Dehydro-3-deoxy-D-arabino-heptonate 7-phosphate <=> 3-Dehydroquinate. 2-Dehydro-3-deoxy-D-arabino-heptonate 7-phosphate <=> 3-Dehydroquinate + Orthophosphate (R03083, EC 4.2.3.4). Catalysed by 3-dehydroquinate synthase: PSEBR_a2476, PSEBR_a428.
3) 3-Dehydroquinate <=> 3-Dehydroshikimate. 3-Dehydroquinate <=> 3-Dehydroshikimate + H2O (R03084, EC 4.2.1.10). Catalysed by 3-dehydroquinate dehydratase II: PSEBR_a4907, PSEBR_a635.
4) 3-Dehydroshikimate <=> Shikimate. Shikimate + NADP+ <=> 3-Dehydroshikimate + NADPH + H+ (R02413, EC 1.1.1.25). Catalysed by shikimate dehydrogenase: PSEBR_a68.
5) Shikimate <=> Shikimate 3-phosphate. ATP + Shikimate <=> ADP + Shikimate 3-phosphate (R02412, EC 2.7.1.71). Catalysed by shikimate kinase: PSEBR_a427.
6) Shikimate 3-phosphate <=> 5-O-(1-Carboxyvinyl)-3-phosphoshikimate. Phosphoenolpyruvate + Shikimate 3-phosphate <=> Orthophosphate + 5-O-(1-Carboxyvinyl)-3-phosphoshikimate (R03460, EC 2.5.1.19). Catalysed by cyclohexadieny/prephenate dehydrogenase / 3-phosphoshikimate 1-carboxyvinyltransferase: PSEBR_a1552.
7) 5-O-(1-Carboxyvinyl)-3-phosphoshikimate <=> Chorismate. 5-O-(1-Carboxyvinyl)-3-phosphoshikimate <=> Chorismate + Orthophosphate (R01714, EC 4.2.3.5). Catalysed by chorismate synthase: PSEBR_a4171.

Tryptophan biosynthesis, chorismate => tryptophan (module M00023, complete in this genome):
1) Chorismate <=> Anthranilate. Chorismate + Ammonia <=> Anthranilate + Pyruvate + H2O (R00985, EC 4.1.3.27). Catalysed by anthranilate synthase component I: PSEBR_a2272, PSEBR_a5121; anthranilate synthase component II: PSEBR_a2271, PSEBR_a5119. Alternatively: Chorismate + L-Glutamine <=> Anthranilate + Pyruvate + L-Glutamate (R00986, EC 4.1.3.27). Catalysed by anthranilate synthase component I: PSEBR_a2272, PSEBR_a5121; anthranilate synthase component II: PSEBR_a2271, PSEBR_a5119.
2) Anthranilate <=> N-(5-Phospho-D-ribosyl)anthranilate. N-(5-Phospho-D-ribosyl)anthranilate + Diphosphate <=> Anthranilate + 5-Phospho-alpha-D-ribose 1-diphosphate (R01073, EC 2.4.2.18). Catalysed by anthranilate phosphoribosyltransferase: PSEBR_a5118.
3) N-(5-Phospho-D-ribosyl)anthranilate <=> 1-(2-Carboxyphenylamino)-1-deoxy-D-ribulose 5-phosphate (R03509, EC 5.3.1.24). Catalysed by phosphoribosylanthranilate isomerase: PSEBR_a3860.
4) 1-(2-Carboxyphenylamino)-1-deoxy-D-ribulose 5-phosphate <=> Indoleglycerol phosphate. 1-(2-Carboxyphenylamino)-1-deoxy-D-ribulose 5-phosphate <=> Indoleglycerol phosphate + CO2 + H2O (R03508, EC 4.1.1.48). Catalysed by indole-3-glycerol phosphate synthase: PSEBR_a5117.
5) Indoleglycerol phosphate <=> L-Tryptophan. L-Serine + Indoleglycerol phosphate <=> L-Tryptophan + D-Glyceraldehyde 3-phosphate + H2O (R02722, EC 4.2.1.20). Catalysed by tryptophan synthase alpha chain: PSEBR_a146; tryptophan synthase beta chain: PSEBR_a145.

Threonine biosynthesis, aspartate => homoserine => threonine (module M00018, complete in this genome):
1) L-Aspartate <=> 4-Phospho-L-aspartate. ATP + L-Aspartate <=> ADP + 4-Phospho-L-aspartate (R00480, EC 2.7.2.4). Catalysed by aspartate kinase: PSEBR_a4309.
2) 4-Phospho-L-aspartate <=> L-Aspartate 4-semialdehyde. L-Aspartate 4-semialdehyde + Orthophosphate + NADP+ <=> 4-Phospho-L-aspartate + NADPH + H+ (R02291, EC 1.2.1.11). Catalysed by aspartate-semialdehyde dehydrogenase: PSEBR_a3864, PSEBR_a5638.
3) L-Aspartate 4-semialdehyde <=> L-Homoserine. L-Homoserine + NAD+ <=> L-Aspartate 4-semialdehyde + NADH + H+ (R01773, EC 1.1.1.3). Catalysed by homoserine dehydrogenase: PSEBR_a3034, PSEBR_a4997, PSEBR_a996. Alternatively: L-Homoserine + NADP+ <=> L-Aspartate 4-semialdehyde + NADPH + H+ (R01775, EC 1.1.1.3). Catalysed by homoserine dehydrogenase: PSEBR_a3034, PSEBR_a4997, PSEBR_a996.
4) L-Homoserine <=> O-Phospho-L-homoserine. ATP + L-Homoserine <=> ADP + O-Phospho-L-homoserine (R01771, EC 2.7.1.39). Catalysed by phosphoserine / homoserine phosphotransferase: PSEBR_a3964; homoserine kinase type II: PSEBR_a38.
5) O-Phospho-L-homoserine <=> L-Threonine. O-Phospho-L-homoserine + H2O <=> L-Threonine + Orthophosphate (R01466, EC 4.2.3.1). Catalysed by threonine synthase: PSEBR_a3035, PSEBR_a4690, PSEBR_a4999, PSEBR_a997.

Pantothenate biosynthesis, valine/L-aspartate => pantothenate (module M00119, complete in this genome):
1) L-Valine <=> 3-Methyl-2-oxobutanoic acid. Reaction R01214 (PSEBR_a3382), as in step 5 of module M00019.
2) 3-Methyl-2-oxobutanoic acid <=> 2-Dehydropantoate. 5,10-Methylenetetrahydrofolate + 3-Methyl-2-oxobutanoic acid + H2O <=> Tetrahydrofolate + 2-Dehydropantoate (R01226, EC 2.1.2.11). Catalysed by 3-methyl-2-oxobutanoate hydroxymethyltransferase: PSEBR_a4816.
3) 2-Dehydropantoate <=> (R)-Pantoate. (R)-Pantoate + NADP+ <=> 2-Dehydropantoate + NADPH + H+ (R02472, EC 1.1.1.169). Catalysed by 2-dehydropantoate 2-reductase: PSEBR_a1608, PSEBR_a4453.
4) New starting compound: L-Aspartate <=> beta-Alanine. L-Aspartate <=> beta-Alanine + CO2 (R00489, EC 4.1.1.11). Catalysed by aspartate 1-decarboxylase: PSEBR_a4818.
5) (R)-Pantoate + beta-Alanine <=> Pantothenate. ATP + (R)-Pantoate + beta-Alanine <=> AMP + Diphosphate + Pantothenate (R02473, EC 6.3.2.1). Catalysed by pantoate--beta-alanine ligase: PSEBR_a4817.

Leucine biosynthesis, 2-oxoisovalerate => 2-oxoisocaproate (module M00432, complete in this genome):
1) 3-Methyl-2-oxobutanoic acid + Acetyl-CoA <=> alpha-Isopropylmalate. alpha-Isopropylmalate + CoA <=> Acetyl-CoA + 3-Methyl-2-oxobutanoic acid + H2O (R01213, EC 2.3.3.13). Catalysed by 2-isopropylmalate synthase: PSEBR_a729, PSEBR_a944.
2) alpha-Isopropylmalate <=> (2R,3S)-3-Isopropylmalate. alpha-Isopropylmalate <=> 2-Isopropylmaleate + H2O (R03968, EC 4.2.1.33). Catalysed by 3-isopropylmalate/(R)-2-methylmalate dehydratase large subunit: PSEBR_a3868; 3-isopropylmalate/(R)-2-methylmalate dehydratase small subunit: PSEBR_a3867. Then: (2R,3S)-3-Isopropylmalate <=> 2-Isopropylmaleate + H2O (R04001, EC 4.2.1.33). Catalysed by 3-isopropylmalate/(R)-2-methylmalate dehydratase large subunit: PSEBR_a3868; 3-isopropylmalate/(R)-2-methylmalate dehydratase small subunit: PSEBR_a3867.
3) (2R,3S)-3-Isopropylmalate => 4-Methyl-2-oxopentanoate. (2R,3S)-3-Isopropylmalate + NAD+ <=> (2S)-2-Isopropyl-3-oxosuccinate + NADH + H+ (R04426, EC 1.1.1.85). Catalysed by 3-isopropylmalate dehydrogenase: PSEBR_a3865. Then: 4-Methyl-2-oxopentanoate + CO2 <=> (2S)-2-Isopropyl-3-oxosuccinate (R01652). Non-enzymatic.

dTDP-L-Rha biosynthesis, Glc-1P => dTDP-L-Rha (module M00793, complete in this genome):
1) D-Glucose 1-phosphate <=> dTDP-glucose. dTTP + D-Glucose 1-phosphate <=> Diphosphate + dTDP-glucose (R02328, EC 2.7.7.24). Catalysed by glucose-1-phosphate thymidylyltransferase: PSEBR_a306.
2) dTDP-glucose <=> dTDP-4-oxo-6-deoxy-D-glucose. dTDP-glucose <=> dTDP-4-oxo-6-deoxy-D-glucose + H2O (R06513, EC 4.2.1.46). Catalysed by dTDP-glucose 4,6-dehydratase: PSEBR_a307.
3) dTDP-4-oxo-6-deoxy-D-glucose <=> dTDP-4-dehydro-beta-L-rhamnose (R06514, EC 5.1.3.13). Catalysed by dTDP-4-dehydrorhamnose 3,5-epimerase: PSEBR_a305.
4) dTDP-4-dehydro-beta-L-rhamnose <=> dTDP-L-rhamnose. dTDP-L-rhamnose + NADP+ <=> dTDP-4-dehydro-beta-L-rhamnose + NADPH + H+ (R02777, EC 1.1.1.133). Catalysed by dTDP-4-dehydrorhamnose reductase: PSEBR_a304, PSEBR_a5052.

Phenylalanine biosynthesis, chorismate => phenylpyruvate => phenylalanine (module M00024, complete in this genome):
1) Chorismate <=> Prephenate (R01715, EC 5.4.99.5). Catalysed by chorismate mutase: PSEBR_a361; chorismate mutase / prephenate dehydratase: PSEBR_a1550.
2) Prephenate <=> Phenylpyruvate. Prephenate <=> Phenylpyruvate + H2O + CO2 (R01373, EC 4.2.1.51, 4.2.1.91). Catalysed by cyclohexadienyl dehydratase: PSEBR_a2756; chorismate mutase / prephenate dehydratase: PSEBR_a1550.
3) Phenylpyruvate <=> L-Phenylalanine. L-Phenylalanine + 2-Oxoglutarate <=> Phenylpyruvate + L-Glutamate (R00694, EC 2.6.1.1, 2.6.1.57, 2.6.1.9). Catalysed by aspartate aminotransferase: PSEBR_a1448; histidinol-phosphate aminotransferase: PSEBR_a1551, PSEBR_a861; aromatic-amino-acid transaminase: PSEBR_a3878.

Tyrosine biosynthesis, chorismate => arogenate => tyrosine (module M00040, complete in this genome):
1) Chorismate <=> Prephenate. Reaction R01715 (PSEBR_a361, PSEBR_a1550), as in step 1 of module M00024.
2) Prephenate <=> L-Arogenate. Oxaloacetate + L-Arogenate <=> L-Aspartate + Prephenate (R01731, EC 2.6.1.57). Catalysed by aromatic-amino-acid transaminase: PSEBR_a3878.
3) L-Arogenate <=> L-Tyrosine. L-Arogenate + NAD+ <=> L-Tyrosine + CO2 + NADH + H+ (R00732, EC 1.3.1.43). Catalysed by cyclohexadieny/prephenate dehydrogenase / 3-phosphoshikimate 1-carboxyvinyltransferase: PSEBR_a1552.

Cysteine biosynthesis, serine => cysteine (module M00021, complete in this genome):
1) L-Serine <=> O-Acetyl-L-serine. L-Serine + Acetyl-CoA <=> O-Acetyl-L-serine + CoA (R00586, EC 2.3.1.30). Catalysed by serine O-acetyltransferase: PSEBR_a2157, PSEBR_a923.
2) O-Acetyl-L-serine + Hydrogen sulfide <=> L-Cysteine. O-Acetyl-L-serine + Hydrogen sulfide <=> L-Cysteine + Acetate (R00897, EC 2.5.1.47). Catalysed by cysteine synthase: Conserved hypothetical protein (PSEBR_a1175), PSEBR_a1390.

C5 isoprenoid biosynthesis, non-mevalonate pathway (module M00096, partly present):
1) D-Glyceraldehyde 3-phosphate + Pyruvate <=> 1-Deoxy-D-xylulose 5-phosphate. Pyruvate + D-Glyceraldehyde 3-phosphate <=> 1-Deoxy-D-xylulose 5-phosphate + CO2 (R05636, EC 2.2.1.7). Catalysed by 1-deoxy-D-xylulose-5-phosphate synthase: PSEBR_a5029.
2) 1-Deoxy-D-xylulose 5-phosphate <=> 2-C-Methyl-D-erythritol 4-phosphate. 2-C-Methyl-D-erythritol 4-phosphate + NADP+ <=> 1-Deoxy-D-xylulose 5-phosphate + NADPH + H+ (R05688, EC 1.1.1.267). Catalysed by 1-deoxy-D-xylulose-5-phosphate reductoisomerase: PSEBR_a1071.
3) 2-C-Methyl-D-erythritol 4-phosphate <=> 4-(Cytidine 5'-diphospho)-2-C-methyl-D-erythritol. 2-C-Methyl-D-erythritol 4-phosphate + CTP <=> 4-(Cytidine 5'-diphospho)-2-C-methyl-D-erythritol + Diphosphate (R05633, EC 2.7.7.60). Catalysed by 2-C-methyl-D-erythritol 4-phosphate cytidylyltransferase: PSEBR_a1087.
4) 4-(Cytidine 5'-diphospho)-2-C-methyl-D-erythritol <=> 2-Phospho-4-(cytidine 5'-diphospho)-2-C-methyl-D-erythritol. 4-(Cytidine 5'-diphospho)-2-C-methyl-D-erythritol + ATP <=> 2-Phospho-4-(cytidine 5'-diphospho)-2-C-methyl-D-erythritol + ADP (R05634, EC 2.7.1.148). Catalysed by 4-diphosphocytidyl-2-C-methyl-D-erythritol kinase: PSEBR_a4762.
5) 2-Phospho-4-(cytidine 5'-diphospho)-2-C-methyl-D-erythritol <=> 2-C-Methyl-D-erythritol 2,4-cyclodiphosphate. 2-Phospho-4-(cytidine 5'-diphospho)-2-C-methyl-D-erythritol <=> 2-C-Methyl-D-erythritol 2,4-cyclodiphosphate + CMP (R05637, EC 4.6.1.12). Catalysed by 2-C-methyl-D-erythritol 2,4-cyclodiphosphate synthase: PSEBR_a1091.
6) 2-C-Methyl-D-erythritol 2,4-cyclodiphosphate <=> 1-Hydroxy-2-methyl-2-butenyl 4-diphosphate. 2-C-Methyl-D-erythritol 2,4-cyclodiphosphate + 2 Reduced ferredoxin <=> 1-Hydroxy-2-methyl-2-butenyl 4-diphosphate + H2O + 2 Oxidized ferredoxin (R08689, EC 1.17.7.1). Catalysed by (E)-4-hydroxy-3-methylbut-2-enyl-diphosphate synthase: PSEBR_a936. Alternatively: 1-Hydroxy-2-methyl-2-butenyl 4-diphosphate + H2O + Oxidized flavodoxin <=> 2-C-Methyl-D-erythritol 2,4-cyclodiphosphate + Reduced flavodoxin (R10859, EC 1.17.7.3). Catalysed by (E)-4-hydroxy-3-methylbut-2-enyl-diphosphate synthase: PSEBR_a936.
7) 1-Hydroxy-2-methyl-2-butenyl 4-diphosphate <=> Isopentenyl diphosphate. 1-Hydroxy-2-methyl-2-butenyl 4-diphosphate + 2 Reduced ferredoxin + 2 H+ <=> Isopentenyl diphosphate + 2 Oxidized ferredoxin + H2O (R05884, EC 1.17.7.4). Catalysed by 4-hydroxy-3-methylbut-2-en-1-yl diphosphate reductase: PSEBR_a4854.
8) Isopentenyl diphosphate <=> Dimethylallyl diphosphate. Reaction R01123. No gene is listed for this step.

Lysine biosynthesis, DAP aminotransferase pathway, aspartate => lysine (module M00527, partly present):
1) L-Aspartate <=> 4-Phospho-L-aspartate. Reaction R00480 (PSEBR_a4309), as in step 1 of module M00018.
2) 4-Phospho-L-aspartate <=> L-Aspartate 4-semialdehyde. Reaction R02291 (PSEBR_a3864, PSEBR_a5638), as in step 2 of module M00018.
3) L-Aspartate 4-semialdehyde <=> (2S,4S)-4-Hydroxy-2,3,4,5-tetrahydrodipicolinate. L-Aspartate 4-semialdehyde + Pyruvate <=> (2S,4S)-4-Hydroxy-2,3,4,5-tetrahydrodipicolinate + H2O (R10147, EC 4.3.3.7). Catalysed by 4-hydroxy-tetrahydrodipicolinate synthase: PSEBR_a1347, PSEBR_a3611, PSEBR_cmegm71.
4) (2S,4S)-4-Hydroxy-2,3,4,5-tetrahydrodipicolinate <=> 2,3,4,5-Tetrahydrodipicolinate. 2,3,4,5-Tetrahydrodipicolinate + NAD+ + H2O <=> (2S,4S)-4-Hydroxy-2,3,4,5-tetrahydrodipicolinate + NADH + H+ (R04198, EC 1.17.1.8). Catalysed by 4-hydroxy-tetrahydrodipicolinate reductase: PSEBR_a766. Alternatively: 2,3,4,5-Tetrahydrodipicolinate + NADP+ + H2O <=> (2S,4S)-4-Hydroxy-2,3,4,5-tetrahydrodipicolinate + NADPH + H+ (R04199, EC 1.17.1.8). Catalysed by 4-hydroxy-tetrahydrodipicolinate reductase: PSEBR_a766.
